De Novo Triacylglycerol Biosynthesis TG(22:5(4Z,7Z,10Z,13Z,16Z)/14:0/20:4(8Z,11Z,14Z,17Z)) (SMP0025439, PW026314)

Organism: Homo sapiens
Category: Metabolite Pathway / Metabolic

Reactions and transport
1. NADH + Dihydroxyacetone phosphate + Hydrogen Ion => NAD + Glycerol 3-phosphate; catalysed by Glycerol-3-phosphate dehydrogenase [NAD(+)], cytoplasmic (GPD1)
2. Osbondoyl-CoA + Glycerol 3-phosphate => Coenzyme A + LPA(22:5(4Z,7Z,10Z,13Z,16Z)/0:0); catalysed by Glycerol-3-phosphate acyltransferase 1, mitochondrial (GPAM)
3. LPA(22:5(4Z,7Z,10Z,13Z,16Z)/0:0) + Tetradecanoyl-CoA => Coenzyme A + PA(22:5(4Z,7Z,10Z,13Z,16Z)/14:0); catalysed by 1-acyl-sn-glycerol-3-phosphate acyltransferase alpha (AGPAT1)
4. Water + PA(22:5(4Z,7Z,10Z,13Z,16Z)/14:0) => DG(22:5(4Z,7Z,10Z,13Z,16Z)/14:0/0:0) + Phosphate; catalysed by Phosphatidate phosphatase LPIN1 (LPIN1)
5. DG(22:5(4Z,7Z,10Z,13Z,16Z)/14:0/0:0) + Eicosatetraenoyl-CoA => Coenzyme A + TG(22:5(4Z,7Z,10Z,13Z,16Z)/14:0/20:4(8Z,11Z,14Z,17Z)); catalysed by Diacylglycerol O-acyltransferase 1 (DGAT1)

Linked pathways
Glycolysis via Dihydroxyacetone phosphate

Proteins
Glycerol-3-phosphate acyltransferase 1, mitochondrial (GPAM, Q9HCL2); Glycerol-3-phosphate dehydrogenase [NAD(+)], cytoplasmic (GPD1, P21695); 1-acyl-sn-glycerol-3-phosphate acyltransferase alpha (AGPAT1, Q99943); Diacylglycerol O-acyltransferase 1 (DGAT1, O75907); Phosphatidate phosphatase LPIN1 (LPIN1, Q14693)

Metabolites
Coenzyme A; DG(22:5(4Z,7Z,10Z,13Z,16Z)/14:0/0:0); Dihydroxyacetone phosphate; Eicosatetraenoyl-CoA; Glycerol 3-phosphate; Hydrogen Ion; LPA(22:5(4Z,7Z,10Z,13Z,16Z)/0:0); NAD; NADH; Osbondoyl-CoA; PA(22:5(4Z,7Z,10Z,13Z,16Z)/14:0); Phosphate; TG(22:5(4Z,7Z,10Z,13Z,16Z)/14:0/20:4(8Z,11Z,14Z,17Z)); Tetradecanoyl-CoA; Water

Summary
A triglyceride (TG, triacylglycerol, TAG, or triacylglyceride) is an ester derived from glycerol and three fatty acids. Triglycerides are the main constituents of body fat in humans and other animals, as well as vegetable fat. They are also present in the blood to enable the bidirectional transference of adipose fat and blood glucose from the liver, and are a major component of human skin oils. (Wikipedia) De novo biosynthesis of triglycerides is also known as the phosphatidic acid pathway, and it is mainly associated with the liver and adipose tissue. All membrane-localized enzymes are coloured dark green in the image. First, dihydroxyacetone phosphate (or glycerone phosphate) from glycolysis is used by the cytosolic enzyme glycerol-3-phosphate dehydrogenase [NAD(+)] to synthesize sn-glycerol 3-phosphate. Second, the mitochondrial outer membrane enzyme glycerol-3-phosphate acyltransferase esterifies an acyl-group to the sn-1 position of sn-glycerol 3-phosphate to form 1-acyl-sn-glycerol 3-phosphate (lysophosphatidic acid or LPA). The next three steps are localized to the endoplasmic reticulum membrane. The enzyme 1-acyl-sn-glycerol-3-phosphate acyltransferase converts LPA into phosphatidic acid (1,2-diacyl-sn-glycerol 3-phosphate) by esterifying an acyl-group to the sn-2 position of the glycerol backbone. Next, magnesium-dependent phosphatidate phosphatase catalyzes the conversion of phosphatidic acid into diacylglycerol. Last, the enzyme diacylglycerol O-acyltransferase synthesizes triacylglycerol from diacylglycerol and a fatty acyl-CoA.

References
PMID 18238778, PMID 21873652, PMID 16214399, PMID 8944226, PMID 24549054, PMID 7772607, PMID 14702039, PMID 17974005